Triacylglycerol Degradation TG(18:2(9Z,12Z)/20:1(13Z)/18:3(6Z,9Z,12Z)) (SMP0013157, PW014021)

Organism: Arabidopsis thaliana
Category: Metabolite Pathway / Metabolic

Description
In higher plants, the primary seed storage reserve is triacylglycerol rather than carbohydrates. Thus, triacylglycerol degradation is an important pathway from which plants obtain energy for growth. First, triacylglycerol lipase, an enzyme localized to the oil body (storage vacuole) membrane, catalyzes the conversion of a triglyceride into a 1,2-diglyceride. Second, the predicted enzyme diglyceride lipase (coloured orange in the image) is theorized to catalyze the conversion of a 1,2-diglyceride iinto a 2-acylglycerol. Third, a 2-acylglycerol is spontaneously converted into a 1-monoglyceride. Fourth, acylhydrolase catalyzes the conversion of a 1-monoglyceride into glycerol. Fifth, glycerol kinase catalyzes the conversion of glycerol into glycerol 3-phosphate. Sixth, glycerol-3-phosphate dehydrogenase (coloured dark green in the image), localized to the mitochondrial inner membrane, catalyzes the conversion of glycerol 3-phosphate into glycerone phosphate.

Steps
1. Water + TG(18:2(9Z,12Z)/20:1(13Z)/18:3(6Z,9Z,12Z)) => DG(18:2(9Z,12Z)/20:1(13Z)/0:0) + Gamma-Linolenic acid + Hydrogen Ion; catalyst: triacylglycerol lipase (SDP1); EC 3.1.1.3
2. DG(18:2(9Z,12Z)/20:1(13Z)/0:0) + Water => Linoleic acid + Hydrogen Ion + MG(0:0/20:1(13Z)/0:0); catalyst: diglyceride lipase (?); EC 3.1.1.34/3.1.1.79
3. MG(0:0/20:1(13Z)/0:0) => MG(20:1(13Z)/0:0/0:0); spontaneous
4. Water + MG(20:1(13Z)/0:0/0:0) => Glycerol + Paullinic acid + Hydrogen Ion; catalyst: acylhydrolase (DSEL); EC 3.1.1.23
5. Glycerol + Adenosine triphosphate <=> Adenosine diphosphate + Hydrogen Ion + Glycerol 3-phosphate; catalyst: glycerol kinase (NHO1); EC 2.7.1.30
6. Transport: Glycerol 3-phosphate [Cytosol] => Glycerol 3-phosphate [Mitochondrial Inner Membrane]; transporter: glycerol 3-phosphate transporter (?)
7. Glycerol 3-phosphate + an electron-transfer quinone => Glycerone phosphate + electron-transfer quinol; catalyst: glycerol-3-phosphate dehydrogenase (SDP6); EC 1.1.5.3

Linked pathways
diacylglycerol and triacylglycerol biosynthesis via TG(18:2(9Z,12Z)/20:1(13Z)/18:3(6Z,9Z,12Z))

Proteins
glycerol kinase (NHO1, Q9M8L4); acylhydrolase (DSEL, O49523); glycerol 3-phosphate transporter (?, Z0Z000); glycerol-3-phosphate dehydrogenase (SDP6, Q9SS48); diglyceride lipase (?, Z0Z000); triacylglycerol lipase (SDP1, Q9LZA6)

Metabolites
Adenosine diphosphate; Adenosine triphosphate; DG(18:2(9Z,12Z)/20:1(13Z)/0:0); Gamma-Linolenic acid; Glycerol; Glycerol 3-phosphate; Glycerone phosphate; Hydrogen Ion; Linoleic acid; MG(0:0/20:1(13Z)/0:0); MG(20:1(13Z)/0:0/0:0); Paullinic acid; TG(18:2(9Z,12Z)/20:1(13Z)/18:3(6Z,9Z,12Z)); Water; an electron-transfer quinone; electron-transfer quinol

References
PMID 22303259, PMID 21477884, PMID 14756771, PMID 12586344, PMID 11130712, PMID 27862469, PMID 11130713